One subsystem of Neisseria_gonorrhoeae_FA_1090_SEED_model (yw595/SEED), a genome-scale metabolic model of Neisseria gonorrhoeae FA 1090: 3 reactions and 3 genes.

1. (S)-Malate:NADP+ oxidoreductase(oxaloacetate-decarboxylating), EC 1.1.1.39
   NADP + L-Malate => NADPH + CO2 + Pyruvate  (cytosol)
   Genes: peg.321

2. ATP:pyruvate O2-phosphotransferase, EC 2.7.1.40
   ATP + Pyruvate <=> ADP + Phosphoenolpyruvate  (cytosol)
   Genes: peg.1660

3. ATP:pyruvate,water phosphotransferase, EC 2.7.9.2
   H2O + ATP + Pyruvate => Phosphate + AMP + Phosphoenolpyruvate + H+  (cytosol)
   Genes: peg.200

Genes: peg.321, peg.1660, peg.200

Subsystem: Pyruvate metabolism I: anaplerotic reactions, PEP